Pathway: Metabolic pathways - Bacillus sp. Pc3 (part 5 of 7)
KEGG pathway bacp01100
Organism: Bacillus sp. Pc3 (Prokaryotes > Bacteria > Bacilli > Bacillus)
Projected from a reference pathway through KEGG orthologs, so not all of it need apply to this organism.
Only part of this genome's gene assignments is listed here.

## Further reactions
  N4-Acetylaminobutanal <=> 4-Acetamidobutanoate. N4-Acetylaminobutanal + NAD+ + H2O <=> 4-Acetamidobutanoate + NADH + H+ (R05050, EC 1.2.1.3). Catalysed by aldehyde dehydrogenase (NAD+): SB24_10315, SB24_15365, SB24_19165.
  L-Glutamyl 5-phosphate <=> L-Glutamate 5-semialdehyde. L-Glutamate 5-semialdehyde + Orthophosphate + NADP+ <=> L-Glutamyl 5-phosphate + NADPH + H+ (R03313, EC 1.2.1.41). Catalysed by glutamate-5-semialdehyde dehydrogenase: proA (SB24_03235).
  [Lipoyl-carrier protein E2]-N6-octanoyl-L-lysine <=> Enzyme N6-(dihydrolipoyl)lysine. [Lipoyl-carrier protein E2]-N6-octanoyl-L-lysine + [Fe-S] cluster scaffold protein carrying a [4Fe-4S]2+ cluster + 2 S-Adenosyl-L-methionine + 2 Reduced [2Fe-2S] ferredoxin + 8 H+ <=> Enzyme N6-(dihydrolipoyl)lysine + [Fe-S] cluster scaffold protein + 2 Hydrogen sulfide + 4 Fe2+ + 2 L-Methionine + 2 5'-Deoxyadenosine + 2 Oxidized [2Fe-2S] ferredoxin (R12423, EC 2.8.1.8). Catalysed by lipoyl synthase: SB24_14010.
  2,5-Dioxopentanoate <=> 2-Oxoglutarate. 2,5-Dioxopentanoate + NADP+ + H2O <=> 2-Oxoglutarate + NADPH + H+ (R00264, EC 1.2.1.3). Catalysed by aldehyde dehydrogenase (NAD+): SB24_10315, SB24_15365, SB24_19165.
  L-Ornithine <=> L-Glutamate 5-semialdehyde. L-Ornithine + 2-Oxoglutarate <=> L-Glutamate 5-semialdehyde + L-Glutamate (R00667, EC 2.6.1.13). Catalysed by ornithine--oxo-acid transaminase: rocD (SB24_10165).
  dTDP-4-amino-4,6-dideoxy-D-galactose <=> dTDP-4-acetamido-4,6-dideoxy-alpha-D-galactose. Acetyl-CoA + dTDP-4-amino-4,6-dideoxy-D-galactose <=> CoA + dTDP-4-acetamido-4,6-dideoxy-alpha-D-galactose (R10142, EC 2.3.1.210). Catalysed by dTDP-4-amino-4,6-dideoxy-D-galactose acyltransferase: SB24_11155.
  alpha-D-Glucose 6-phosphate <=> D-Glucose 1-phosphate. D-Glucose 1-phosphate <=> alpha-D-Glucose 6-phosphate (R00959, EC 5.4.2.2). Catalysed by phosphoglucomutase: SB24_05095.
  L-Ornithine <=> D-Ornithine (R00672, EC 5.1.1.10). Catalysed by amino-acid racemase: SB24_07090, SB24_16700.
  L-Arogenate <=> L-Phenylalanine. L-Arogenate <=> L-Phenylalanine + H2O + CO2 (R00691, EC 4.2.1.51). Catalysed by prephenate dehydratase: SB24_16220.
  Nitrate <=> Nitrite. Nitrate + Hydroquinone <=> Nitrite + Quinone + H2O (R09497, EC 1.7.5.1). Catalysed by nitrate reductase / nitrite oxidoreductase, alpha subunit: narZ; nitrate reductase / nitrite oxidoreductase, beta subunit: narH; nitrate reductase gamma subunit: SB24_11500.
  D-Glucose 1-phosphate <=> D-Glucose 6-phosphate (R08639, EC 5.4.2.2). Catalysed by phosphoglucomutase: SB24_05095.
  UDP-N-acetyl-alpha-D-glucosamine <=> UDP-N-acetyl-D-mannosamine (R00420, EC 5.1.3.14). Catalysed by UDP-N-acetylglucosamine 2-epimerase (non-hydrolysing): SB24_12290.
  Hexadecanoic acid <=> Palmitoyl-CoA. ATP + Hexadecanoic acid + CoA <=> AMP + Palmitoyl-CoA + Diphosphate (R01280, EC 6.2.1.3). Catalysed by long-chain-fatty-acid---CoA ligase: SB24_15860.
  D-Ribose 5-phosphate <=> 5-Phospho-alpha-D-ribose 1-diphosphate. ATP + D-Ribose 5-phosphate <=> AMP + 5-Phospho-alpha-D-ribose 1-diphosphate (R01049, EC 2.7.6.1). Catalysed by ribose-phosphate pyrophosphokinase: SB24_09440.
  D-Ribose 5-phosphate + D-Glyceraldehyde 3-phosphate + L-Glutamine <=> Pyridoxal phosphate. D-Ribose 5-phosphate + D-Glyceraldehyde 3-phosphate + L-Glutamine <=> Pyridoxal phosphate + L-Glutamate + 3 H2O + Orthophosphate (R10089, EC 4.3.3.6). Catalysed by pyridoxal 5'-phosphate synthase pdxS subunit: SB24_09665; pyridoxal 5'-phosphate synthase pdxT subunit: SB24_09660.
  2-Oxoadipate <=> Glutaryl-CoA. 2-Oxoadipate + CoA + NAD+ <=> Glutaryl-CoA + CO2 + NADH + H+ (R01933, EC 1.2.1.-). Catalysed by dihydrolipoyl dehydrogenase: SB24_02465, acoL, SB24_17555; 2-oxoglutarate dehydrogenase E2 component (dihydrolipoamide succinyltransferase): SB24_19135.
  Cadaverine <=> N-Hydroxycadaverine. Cadaverine + FADH2 + Oxygen <=> N-Hydroxycadaverine + FAD + H2O (R13598, EC 1.14.13.-). Catalysed by putrescine/cadaverine/1,3-diaminopropane N-hydroxylase: SB24_04855.
  3-Oxostearoyl-[acp] <=> (3R)-3-Hydroxyoctadecanoyl-[acyl-carrier protein]. 3-Oxostearoyl-[acp] + NADPH + H+ <=> (3R)-3-Hydroxyoctadecanoyl-[acyl-carrier protein] + NADP+ (R07763, EC 1.1.1.100). Catalysed by 3-oxoacyl-[acyl-carrier protein] reductase: SB24_01835.
  (2E)-Octadecenoyl-[acp] <=> Octadecanoyl-[acyl-carrier protein]. (2E)-Octadecenoyl-[acp] + NADH + H+ <=> Octadecanoyl-[acyl-carrier protein] + NAD+ (R07765, EC 1.3.1.9). Catalysed by enoyl-[acyl-carrier protein] reductase I: SB24_04005.
  Octanoic acid <=> [Lipoyl-carrier protein E2]-N6-octanoyl-L-lysine. ATP + Octanoic acid + Lipoyl-carrier protein E2 <=> [Lipoyl-carrier protein E2]-N6-octanoyl-L-lysine + AMP + Diphosphate (R12429, EC 6.3.1.20). Catalysed by lipoate---protein ligase: SB24_04650.
  Retinol <=> Retinal. Retinol + NAD+ <=> Retinal + NADH + H+ (R02124, EC 1.1.1.1). Catalysed by S-(hydroxymethyl)glutathione dehydrogenase / alcohol dehydrogenase: SB24_06920, SB24_08025; alcohol dehydrogenase, propanol-preferring: adhP (SB24_00955).
  CoA <=> Acyl-carrier protein. CoA + Apo-[acyl-carrier protein] <=> Adenosine 3',5'-bisphosphate + Acyl-carrier protein (R01625, EC 2.7.8.7, 2.7.8.-). Catalysed by holo-[acyl-carrier protein] synthase: SB24_07300; 4'-phosphopantetheinyl transferase: SB24_07940.
  Butanoyl-CoA <=> Acetoacetyl-CoA. Butanoyl-CoA + Acetoacetate <=> Butanoic acid + Acetoacetyl-CoA (R01365, EC 2.8.3.9). Catalysed by acetate CoA/acetoacetate CoA-transferase alpha subunit: SB24_18920; acetate CoA/acetoacetate CoA-transferase beta subunit: SB24_18925.
  Acetoacetyl-CoA <=> Acetoacetate. Succinyl-CoA + Acetoacetate <=> Succinate + Acetoacetyl-CoA (R00410, EC 2.8.3.5). Catalysed by 3-oxoacid CoA-transferase subunit A: SB24_00545; 3-oxoacid CoA-transferase subunit B: SB24_00550.
  Acetoacetyl-CoA <=> Acetoacetate. Acetoacetyl-CoA + Acetate <=> Acetoacetate + Acetyl-CoA (R01359, EC 2.8.3.8). Catalysed by acetate CoA/acetoacetate CoA-transferase alpha subunit: SB24_18920; acetate CoA/acetoacetate CoA-transferase beta subunit: SB24_18925.
  Acetoacetyl-CoA <=> (S)-3-Hydroxybutanoyl-CoA. (S)-3-Hydroxybutanoyl-CoA + NADP+ <=> Acetoacetyl-CoA + NADPH + H+ (R01976, EC 1.1.1.157). Catalysed by 3-hydroxybutyryl-CoA dehydrogenase: SB24_17505.
  3-Oxopropanoate <=> beta-Alanine. beta-Alanine + 2-Oxoglutarate <=> 3-Oxopropanoate + L-Glutamate (R00908, EC 2.6.1.19). Catalysed by 4-aminobutyrate aminotransferase / (S)-3-amino-2-methylpropionate transaminase / 5-aminovalerate transaminase: SB24_07740.
  Propanoyl-CoA <=> Propanoyl phosphate. Propanoyl-CoA + Orthophosphate <=> Propanoyl phosphate + CoA (R00921, EC 2.3.1.8). Catalysed by phosphate acetyltransferase: eutD.
  Propanoyl-CoA <=> 2-Methylacetoacetyl-CoA. Propanoyl-CoA + Acetyl-CoA <=> CoA + 2-Methylacetoacetyl-CoA (R00927, EC 2.3.1.16). Catalysed by acetyl-CoA acyltransferase: SB24_13780.
  Propanoyl-CoA <=> Enzyme N6-(S-propyldihydrolipoyl)lysine. Propanoyl-CoA + Enzyme N6-(dihydrolipoyl)lysine <=> CoA + Enzyme N6-(S-propyldihydrolipoyl)lysine (R10998, EC 2.3.1.168). Catalysed by 2-oxoisovalerate dehydrogenase E2 component (dihydrolipoyl transacylase): SB24_17570.
  Fumarate <=> L-Aspartate. L-Aspartate <=> Fumarate + Ammonia (R00490, EC 4.3.1.1). Catalysed by aspartate ammonia-lyase: aspA (SB24_17875).
  L-Glutamate <=> L-Glutamine. L-Glutamine + H2O <=> L-Glutamate + Ammonia (R00256, EC 3.5.1.2, 6.3.5.5). Catalysed by glutaminase: SB24_02355, SB24_08405; carbamoyl-phosphate synthase large subunit: SB24_02030, SB24_04255; carbamoyl-phosphate synthase small subunit: SB24_02035, SB24_04260; phosphoribosylformylglycinamidine synthase subunit PurQ / glutaminase: SB24_06425.
  2-Oxoglutaramate <=> 2-Oxoglutarate. 2-Oxoglutaramate + H2O <=> 2-Oxoglutarate + Ammonia (R00269, EC 3.5.1.3). Catalysed by omega-amidase: SB24_03040.
  L-Glutamate <=> D-Glutamate (R00260, EC 5.1.1.3). Catalysed by glutamate racemase: SB24_15940.
  2-Oxoglutarate <=> L-Glutamate. 2 L-Glutamate + NADP+ <=> L-Glutamine + 2-Oxoglutarate + NADPH + H+ (R00114, EC 1.4.1.13). Catalysed by glutamate synthase (NADPH) large chain: SB24_00090; glutamate synthase (NADPH) small chain: SB24_00095.
  2-Oxoglutarate <=> L-Glutamate. L-Glutamate + NAD+ + H2O <=> 2-Oxoglutarate + Ammonia + NADH + H+ (R00243, EC 1.4.1.2). Catalysed by glutamate dehydrogenase: SB24_11200, SB24_18165.
  Glyoxylate <=> Glycolate. Glycolate + NADP+ <=> Glyoxylate + NADPH + H+ (R00465, EC 1.1.1.79). Catalysed by glyoxylate/hydroxypyruvate/2-ketogluconate reductase: SB24_12770.
  (4R)-4-Hydroxy-2-oxoglutarate <=> L-erythro-4-Hydroxyglutamate. L-erythro-4-Hydroxyglutamate + 2-Oxoglutarate <=> (4R)-4-Hydroxy-2-oxoglutarate + L-Glutamate (R05052, EC 2.6.1.1). Catalysed by aspartate aminotransferase: SB24_18450; aspartate aminotransferase: SB24_04980.
  (4R)-4-Hydroxy-2-oxoglutarate <=> L-erythro-4-Hydroxyglutamate. D-Aspartate + (4R)-4-Hydroxy-2-oxoglutarate <=> Oxaloacetate + L-erythro-4-Hydroxyglutamate (R05053, EC 2.6.1.21). Catalysed by D-alanine transaminase: SB24_04935.
  Glyoxylate <=> Glycolate. Glycolate + Acceptor <=> Glyoxylate + Reduced acceptor (R00476, EC 1.1.99.14). Catalysed by glycolate dehydrogenase FAD-linked subunit: SB24_15795; glycolate dehydrogenase iron-sulfur subunit: SB24_15790.
  Pyridoxine <=> Pyridoxine phosphate. ATP + Pyridoxine <=> ADP + Pyridoxine phosphate (R01909, EC 2.7.1.35). Catalysed by pyridoxine kinase: SB24_11105.
  Glycine <=> L-2-Amino-3-oxobutanoic acid. Acetyl-CoA + Glycine <=> CoA + L-2-Amino-3-oxobutanoic acid (R00371, EC 2.3.1.29). Catalysed by glycine C-acetyltransferase: SB24_01285.
  L-Threonine <=> L-2-Amino-3-oxobutanoic acid. L-Threonine + NAD+ <=> L-2-Amino-3-oxobutanoic acid + NADH + H+ (R01465, EC 1.1.1.103). Catalysed by threonine 3-dehydrogenase: tdh (SB24_01290).
  Acetate <=> Acetyl adenylate. ATP + Acetate <=> Diphosphate + Acetyl adenylate (R00316, EC 6.2.1.1). Catalysed by acetyl-CoA synthetase: SB24_15305, SB24_15420.
  Acetyl adenylate <=> Acetyl-CoA. Acetyl adenylate + CoA <=> AMP + Acetyl-CoA (R00236, EC 6.2.1.1). Catalysed by acetyl-CoA synthetase: SB24_15305, SB24_15420.
  Acetaldehyde <=> Acetate. Acetaldehyde + NAD+ + H2O <=> Acetate + NADH + H+ (R00710, EC 1.2.1.3). Catalysed by aldehyde dehydrogenase (NAD+): SB24_10315, SB24_15365, SB24_19165.
  Pyruvate <=> Acetyl phosphate. Pyruvate + Orthophosphate + Oxygen <=> Acetyl phosphate + Hydrogen peroxide + CO2 (R00207, EC 1.2.3.3). Catalysed by pyruvate oxidase: SB24_07535.
  Acetyl phosphate <=> Acetate. Acetyl phosphate + H2O <=> Acetate + Orthophosphate (R00317, EC 3.6.1.7). Catalysed by acylphosphatase: SB24_05975.
  Pyruvate <=> Acetyl-CoA. Pyruvate + CoA + NAD+ <=> Acetyl-CoA + CO2 + NADH + H+ (R00209, EC 1.2.1.104). Catalysed by pyruvate dehydrogenase E1 component subunit alpha: SB24_02480; pyruvate dehydrogenase E1 component subunit beta: SB24_02475; dihydrolipoyl dehydrogenase: SB24_02465, acoL, SB24_17555; pyruvate dehydrogenase E2 component (dihydrolipoyllysine-residue acetyltransferase): SB24_02470, SB24_05755.
  Pyruvate <=> (S)-Lactate. (S)-Lactate + NAD+ <=> Pyruvate + NADH + H+ (R00703, EC 1.1.1.27). Catalysed by L-lactate dehydrogenase: SB24_08160.
  Pyruvate <=> L-Cysteine. L-Cysteine + H2O <=> Hydrogen sulfide + Pyruvate + Ammonia (R00782, EC 4.4.1.1, 4.4.1.13). Catalysed by cysteine-S-conjugate beta-lyase: SB24_03900; cysteine-S-conjugate beta-lyase: SB24_14465; cystathionine gamma-lyase / homocysteine desulfhydrase: SB24_16520.
  L-Cystine <=> Thiocysteine. L-Cystine + H2O <=> Pyruvate + Ammonia + Thiocysteine (R02408, EC 4.4.1.1, 4.4.1.13). Catalysed by cysteine-S-conjugate beta-lyase: SB24_03900; cysteine-S-conjugate beta-lyase: SB24_14465; cystathionine gamma-lyase / homocysteine desulfhydrase: SB24_16520.
  L-Cysteate <=> 3-Sulfopyruvate. L-Cysteate + 2-Oxoglutarate <=> 3-Sulfopyruvate + L-Glutamate (R02433, EC 2.6.1.1). Catalysed by aspartate aminotransferase: SB24_18450; aspartate aminotransferase: SB24_04980.
  Pyruvate <=> D-Alanine. D-Alanine + 2-Oxoglutarate <=> Pyruvate + D-Glutamate (R01148, EC 2.6.1.21). Catalysed by D-alanine transaminase: SB24_04935.
  D-Alanine <=> D-Alanyl-D-alanine. ATP + 2 D-Alanine <=> ADP + Orthophosphate + D-Alanyl-D-alanine (R01150, EC 6.3.2.4). Catalysed by D-alanine-D-alanine ligase: ddl (SB24_07330).
  D-Alanine <=> O-D-Alanyl-poly(ribitol phosphate). ATP + D-Alanine + Poly(ribitol phosphate) <=> AMP + Diphosphate + O-D-Alanyl-poly(ribitol phosphate) (R02718, EC 6.1.1.13). Catalysed by D-alanine--poly(phosphoribitol) ligase subunit 1: SB24_10890; D-alanine--poly(phosphoribitol) ligase subunit 2: SB24_10880.
  Pyruvate <=> D-Alanine. D-Amino acid + Pyruvate <=> 2-Oxo acid + D-Alanine (R01344, EC 2.6.1.21). Catalysed by D-alanine transaminase: SB24_04935.
  L-Cysteine <=> D-Cysteine (R00903, EC 5.1.1.10). Catalysed by amino-acid racemase: SB24_07090, SB24_16700.
  3-Sulfinylpyruvate <=> 3-Sulfino-L-alanine. 3-Sulfino-L-alanine + 2-Oxoglutarate <=> 3-Sulfinylpyruvate + L-Glutamate (R02619, EC 2.6.1.1). Catalysed by aspartate aminotransferase: SB24_18450; aspartate aminotransferase: SB24_04980.
  Taurine <=> Sulfoacetaldehyde. Taurine + Pyruvate <=> Sulfoacetaldehyde + L-Alanine (R05652, EC 2.6.1.77). Catalysed by taurine-pyruvate aminotransferase: SB24_05120.
  Mercaptopyruvate <=> L-Cysteine. L-Cysteine + 2-Oxoglutarate <=> Mercaptopyruvate + Glutamate (R00896, EC 2.6.1.1). Catalysed by aspartate aminotransferase: SB24_18450; aspartate aminotransferase: SB24_04980.
  Phosphoenolpyruvate <=> Pyruvate. Nucleoside triphosphate + Pyruvate <=> NDP + Phosphoenolpyruvate (R02320, EC 2.7.1.40). Catalysed by pyruvate kinase: SB24_15555.
  Oxaloacetate <=> L-Aspartate. L-Aspartate + H2O + Oxygen <=> Oxaloacetate + Ammonia + Hydrogen peroxide (R00357, EC 1.4.3.16). Catalysed by L-aspartate oxidase: SB24_16235.
  2-Oxoglutarate <=> Succinyl-CoA. 2-Oxoglutarate + CoA + NAD+ <=> Succinyl-CoA + CO2 + NADH + H+ (R08549, EC 1.2.1.105). Catalysed by 2-oxoglutarate dehydrogenase E1 component: SB24_19130; dihydrolipoyl dehydrogenase: SB24_02465, acoL, SB24_17555; 2-oxoglutarate dehydrogenase E2 component (dihydrolipoamide succinyltransferase): SB24_19135.
  D-Glutamate <=> D-Glutamine. D-Glutamine + H2O <=> D-Glutamate + Ammonia (R01579, EC 3.5.1.2). Catalysed by glutaminase: SB24_02355, SB24_08405; phosphoribosylformylglycinamidine synthase subunit PurQ / glutaminase: SB24_06425.
  L-Glutamine <=> D-Glutamine (R00579, EC 5.1.1.10). Catalysed by amino-acid racemase: SB24_07090, SB24_16700.
  2-Hydroxy-6-oxoocta-2,4,7-trienoate <=> 3-Vinylcatechol. 3-Vinylcatechol + Oxygen <=> 2-Hydroxy-6-oxoocta-2,4,7-trienoate (R05404, EC 1.13.11.2). Catalysed by catechol 2,3-dioxygenase: SB24_05705.
  (S)-Methylmalonate semialdehyde <=> Propanoyl-CoA. (S)-Methylmalonate semialdehyde + CoA + NAD+ <=> Propanoyl-CoA + CO2 + NADH + H+ (R00935, EC 1.2.1.27). Catalysed by malonate-semialdehyde dehydrogenase (acetylating) / methylmalonate-semialdehyde dehydrogenase: SB24_10370.
  (S)-Methylmalonate semialdehyde <=> Methylmalonate. (S)-Methylmalonate semialdehyde + NAD+ + H2O <=> Methylmalonate + NADH + H+ (R03869, EC 1.2.1.3). Catalysed by aldehyde dehydrogenase (NAD+): SB24_10315, SB24_15365, SB24_19165.
  (S)-Methylmalonate semialdehyde <=> L-3-Aminoisobutanoate. L-3-Aminoisobutanoate + 2-Oxoglutarate <=> (S)-Methylmalonate semialdehyde + L-Glutamate (R04188, EC 2.6.1.22). Catalysed by 4-aminobutyrate aminotransferase / (S)-3-amino-2-methylpropionate transaminase / 5-aminovalerate transaminase: SB24_07740.
  2-Methylpropanoyl-CoA <=> [Dihydrolipoyllysine-residue (2-methylpropanoyl)transferase] S-(2-methylpropanoyl)dihydrolipoyllysine. 2-Methylpropanoyl-CoA + Enzyme N6-(dihydrolipoyl)lysine <=> CoA + [Dihydrolipoyllysine-residue (2-methylpropanoyl)transferase] S-(2-methylpropanoyl)dihydrolipoyllysine (R02662, EC 2.3.1.168). Catalysed by 2-oxoisovalerate dehydrogenase E2 component (dihydrolipoyl transacylase): SB24_17570.
  D-Phenylalanine <=> Phenylpyruvate. D-Phenylalanine + 2-Oxoglutarate <=> Phenylpyruvate + D-Glutamate (R01582, EC 2.6.1.21). Catalysed by D-alanine transaminase: SB24_04935.
  4-Hydroxyphenylacetate <=> 3,4-Dihydroxyphenylacetate. 4-Hydroxyphenylacetate + Oxygen + NADH + H+ <=> 3,4-Dihydroxyphenylacetate + NAD+ + H2O (R02698, EC 1.14.14.9). Catalysed by 4-hydroxyphenylacetate 3-monooxygenase: SB24_08490.
  4-Hydroxy-3-methoxy-benzaldehyde <=> Vanillate. 4-Hydroxy-3-methoxy-benzaldehyde + NAD+ + H2O <=> Vanillate + NADH + H+ (R05699, EC 1.2.1.67). Catalysed by vanillin dehydrogenase: SB24_06090.
  Itaconate <=> Itaconyl-CoA. ATP + Itaconate + CoA <=> ADP + Orthophosphate + Itaconyl-CoA (R02404, EC 6.2.1.5). Catalysed by succinyl-CoA synthetase alpha subunit: SB24_01740; succinyl-CoA synthetase beta subunit: sucC.
  Glycerone phosphate <=> Methylglyoxal. Glycerone phosphate <=> Methylglyoxal + Orthophosphate (R01016, EC 4.2.3.3). Catalysed by methylglyoxal synthase: SB24_18400.
  Glycerone phosphate <=> 2-Deoxy-5-keto-D-gluconic acid 6-phosphate. 2-Deoxy-5-keto-D-gluconic acid 6-phosphate <=> 3-Oxopropanoate + Glycerone phosphate (R05378, EC 4.1.2.29). Catalysed by 6-phospho-5-dehydro-2-deoxy-D-gluconate aldolase: SB24_10415.
  2-Deoxy-5-keto-D-gluconic acid 6-phosphate <=> 2-Deoxy-5-keto-D-gluconic acid. 2-Deoxy-5-keto-D-gluconic acid + ATP <=> 2-Deoxy-5-keto-D-gluconic acid 6-phosphate + ADP (R05661, EC 2.7.1.92). Catalysed by 5-dehydro-2-deoxygluconokinase: SB24_10380.
  D-Ribulose 5-phosphate <=> D-Ribulose. ATP + D-Ribulose <=> ADP + D-Ribulose 5-phosphate (R01526, EC 2.7.1.16). Catalysed by L-ribulokinase: SB24_15745.
  GTP <=> Guanosine 3'-diphosphate 5'-triphosphate. ATP + GTP <=> AMP + Guanosine 3'-diphosphate 5'-triphosphate (R00429, EC 2.7.6.5). Catalysed by GTP diphosphokinase / guanosine-3',5'-bis(diphosphate) 3'-diphosphatase: SB24_16345; GTP pyrophosphokinase: SB24_04065, SB24_10905.
  Guanosine 3',5'-bis(diphosphate) <=> GDP. Guanosine 3',5'-bis(diphosphate) + H2O <=> GDP + Diphosphate (R00336, EC 3.1.7.2). Catalysed by GTP diphosphokinase / guanosine-3',5'-bis(diphosphate) 3'-diphosphatase: SB24_16345.
  GDP <=> GTP. GTP + Pyruvate <=> GDP + Phosphoenolpyruvate (R00430, EC 2.7.1.40). Catalysed by pyruvate kinase: SB24_15555.
  Guanine <=> GMP. GMP + Diphosphate <=> Guanine + 5-Phospho-alpha-D-ribose 1-diphosphate (R01229, EC 2.4.2.22, 2.4.2.8). Catalysed by hypoxanthine phosphoribosyltransferase: SB24_09345; xanthine phosphoribosyltransferase: SB24_18565.
  Xanthine <=> Xanthosine 5'-phosphate. Xanthosine 5'-phosphate + Diphosphate <=> Xanthine + 5-Phospho-alpha-D-ribose 1-diphosphate (R02142, EC 2.4.2.22, 2.4.2.8). Catalysed by hypoxanthine phosphoribosyltransferase: SB24_09345; xanthine phosphoribosyltransferase: SB24_18565.
  Xanthosine 5'-phosphate <=> Xanthosine. Xanthosine 5'-phosphate + H2O <=> Xanthosine + Orthophosphate (R02719, EC 3.1.3.5). Catalysed by 5'-nucleotidase: SB24_05155, SB24_13995; 2',3'-cyclic-nucleotide 2'-phosphodiesterase / 3'-nucleotidase / 5'-nucleotidase: cpdB.
  Xanthosine <=> Xanthine. Xanthosine + Orthophosphate <=> Xanthine + alpha-D-Ribose 1-phosphate (R02297, EC 2.4.2.1). Catalysed by purine-nucleoside phosphorylase: SB24_17925; purine-nucleoside phosphorylase: SB24_18980.
  dGTP <=> dGMP. dGTP + H2O <=> dGMP + Diphosphate (R01855, EC 3.6.1.-). Catalysed by XTP/dITP diphosphohydrolase: SB24_15955.
  Deoxyguanosine <=> dGMP. ATP + Deoxyguanosine <=> ADP + dGMP (R01967, EC 2.7.1.113). Catalysed by deoxyguanosine kinase: SB24_09635.
  Deoxyguanosine <=> dGMP. dGMP + H2O <=> Deoxyguanosine + Orthophosphate (R01968, EC 3.1.3.5). Catalysed by 5'-nucleotidase: SB24_05155, SB24_13995; 2',3'-cyclic-nucleotide 2'-phosphodiesterase / 3'-nucleotidase / 5'-nucleotidase: cpdB.
  Deoxyguanosine <=> Guanine. Deoxyguanosine + Orthophosphate <=> Guanine + 2-Deoxy-D-ribose 1-phosphate (R01969, EC 2.4.2.1). Catalysed by purine-nucleoside phosphorylase: SB24_17925; purine-nucleoside phosphorylase: SB24_18980.
  Dihydrofolate <=> Folate. Dihydrofolate + NAD+ <=> Folate + NADH + H+ (R02235, EC 1.5.1.3). Catalysed by dihydrofolate reductase: SB24_18720.
  Folate <=> Tetrahydrofolate. Tetrahydrofolate + 2 NAD+ <=> Folate + 2 NADH + 2 H+ (R00937, EC 1.5.1.3). Catalysed by dihydrofolate reductase: SB24_18720.
  Tetrahydrofolate <=> 10-Formyltetrahydrofolate. 10-Formyltetrahydrofolate + H2O <=> Formate + Tetrahydrofolate (R00944, EC 3.5.1.10). Catalysed by formyltetrahydrofolate deformylase: SB24_03245.
  Folinic acid <=> 5,10-Methenyltetrahydrofolate. ATP + Folinic acid + H+ <=> ADP + Orthophosphate + 5,10-Methenyltetrahydrofolate (R02301, EC 6.3.3.2). Catalysed by 5-formyltetrahydrofolate cyclo-ligase: SB24_17120.
  Tetrahydrofolate <=> 10-Formyltetrahydrofolate. L-Methionyl-tRNA + 10-Formyltetrahydrofolate <=> Tetrahydrofolate + N-Formylmethionyl-tRNA (R03940, EC 2.1.2.9). Catalysed by methionyl-tRNA formyltransferase: SB24_01925.
  Tetrahydrofolate <=> 5,10-Methenyltetrahydrofolate. 5'-Phosphoribosylglycinamide + 5,10-Methenyltetrahydrofolate + H2O <=> 5'-Phosphoribosyl-N-formylglycinamide + Tetrahydrofolate (R04326, EC 2.1.2.2). Catalysed by phosphoribosylglycinamide formyltransferase 1: SB24_06405.
  Folate <=> Tetrahydrofolate. Tetrahydrofolate + 2 NADP+ <=> Folate + 2 NADPH + 2 H+ (R00940, EC 1.5.1.3). Catalysed by dihydrofolate reductase: SB24_18720.
  Dihydrofolate <=> Folate. Dihydrofolate + NADP+ <=> Folate + NADPH + H+ (R02236, EC 1.5.1.3). Catalysed by dihydrofolate reductase: SB24_18720.
  Adenosine <=> Adenine. Adenosine + Orthophosphate <=> Adenine + alpha-D-Ribose 1-phosphate (R01561, EC 2.4.2.1). Catalysed by purine-nucleoside phosphorylase: SB24_17925; purine-nucleoside phosphorylase: SB24_18980; purine-nucleoside/S-methyl-5'-thioadenosine phosphorylase / adenosine deaminase: SB24_02105.
  AMP <=> Adenine. AMP + Diphosphate <=> Adenine + 5-Phospho-alpha-D-ribose 1-diphosphate (R00190, EC 2.4.2.7). Catalysed by adenine phosphoribosyltransferase: SB24_16340.
  dATP <=> dADP. dATP + Pyruvate <=> dADP + Phosphoenolpyruvate (R01138, EC 2.7.1.40). Catalysed by pyruvate kinase: SB24_15555.
  dADP <=> dAMP. ATP + dAMP <=> ADP + dADP (R01547, EC 2.7.4.3). Catalysed by adenylate kinase: SB24_08935.
  dAMP <=> Deoxyadenosine. dAMP + H2O <=> Deoxyadenosine + Orthophosphate (R02088, EC 3.1.3.5). Catalysed by 5'-nucleotidase: SB24_05155, SB24_13995; 2',3'-cyclic-nucleotide 2'-phosphodiesterase / 3'-nucleotidase / 5'-nucleotidase: cpdB.
  Deoxyadenosine <=> Adenine. Deoxyadenosine + Orthophosphate <=> Adenine + 2-Deoxy-D-ribose 1-phosphate (R02557, EC 2.4.2.1). Catalysed by purine-nucleoside phosphorylase: SB24_17925; purine-nucleoside phosphorylase: SB24_18980.
  dAMP <=> Deoxyadenosine. ATP + Deoxyadenosine <=> ADP + dAMP (R02089, EC 2.7.1.76). Catalysed by deoxyadenosine/deoxycytidine kinase: SB24_09640.
  Methanesulfonic acid <=> Sulfite. Methanesulfonic acid + Reduced FMN + Oxygen <=> FMN + Sulfite + H2O + Formaldehyde (R10206, EC 1.14.14.34, 1.14.14.5). Catalysed by alkanesulfonate monooxygenase: SB24_05315.
  L-Methionine <=> L-Methionine S-oxide. L-Methionine + Thioredoxin disulfide + H2O <=> L-Methionine S-oxide + Thioredoxin (R02025, EC 1.8.4.14). Catalysed by L-methionine (R)-S-oxide reductase: SB24_15380.
  Cob(I)yrinate a,c diamide <=> Adenosyl cobyrinate a,c diamide. Cob(I)yrinate a,c diamide + ATP <=> Adenosyl cobyrinate a,c diamide + Triphosphate (R05220, EC 2.5.1.17). Catalysed by cob(I)alamin adenosyltransferase: SB24_13600.
  1-(5'-Phosphoribosyl)-5-amino-4-imidazolecarboxamide <=> 5-Amino-4-imidazolecarboxyamide. 1-(5'-Phosphoribosyl)-5-amino-4-imidazolecarboxamide + Diphosphate <=> 5-Amino-4-imidazolecarboxyamide + 5-Phospho-alpha-D-ribose 1-diphosphate (R04378, EC 2.4.2.7). Catalysed by adenine phosphoribosyltransferase: SB24_16340.
  Hypoxanthine <=> Adenine. Adenine + H2O <=> Hypoxanthine + Ammonia (R01244, EC 3.5.4.2). Catalysed by adenine deaminase: SB24_02565, SB24_06385.
  Hypoxanthine <=> Deoxyinosine. Deoxyinosine + Orthophosphate <=> Hypoxanthine + 2-Deoxy-D-ribose 1-phosphate (R02748, EC 2.4.2.1). Catalysed by purine-nucleoside phosphorylase: SB24_17925; purine-nucleoside phosphorylase: SB24_18980.
  IMP <=> Hypoxanthine. IMP + Diphosphate <=> Hypoxanthine + 5-Phospho-alpha-D-ribose 1-diphosphate (R01132, EC 2.4.2.8). Catalysed by hypoxanthine phosphoribosyltransferase: SB24_09345.
  IMP <=> GMP. IMP + Ammonia + NADP+ <=> GMP + NADPH + H+ (R01134, EC 1.7.1.7). Catalysed by GMP reductase: SB24_14140.
  Dimethylallyl diphosphate <=> tRNA containing 6-isopentenyladenosine. Dimethylallyl diphosphate + tRNA adenine <=> Diphosphate + tRNA containing 6-isopentenyladenosine (R01122, EC 2.5.1.75). Catalysed by tRNA dimethylallyltransferase: SB24_01110.
  3-Methyl-2-oxobutanoic acid <=> L-Valine. L-Valine + H2O + NAD+ <=> 3-Methyl-2-oxobutanoic acid + Ammonia + NADH + H+ (R01434, EC 1.4.1.9). Catalysed by leucine dehydrogenase: SB24_17545.
  3-Methyl-2-oxobutanoic acid <=> [Dihydrolipoyllysine-residue (2-methylpropanoyl)transferase] S-(2-methylpropanoyl)dihydrolipoyllysine. 3-Methyl-2-oxobutanoic acid + Enzyme N6-(lipoyl)lysine <=> [Dihydrolipoyllysine-residue (2-methylpropanoyl)transferase] S-(2-methylpropanoyl)dihydrolipoyllysine + CO2 (R01701, EC 1.2.4.4). Catalysed by 2-oxoisovalerate dehydrogenase E1 component subunit alpha: SB24_17560; 2-oxoisovalerate dehydrogenase E1 component subunit beta: SB24_17565.
  2-Oxobutanoate <=> 2-(alpha-Hydroxypropyl)thiamine diphosphate. 2-Oxobutanoate + Thiamin diphosphate <=> 2-(alpha-Hydroxypropyl)thiamine diphosphate + CO2 (R10996, EC 1.2.4.4). Catalysed by 2-oxoisovalerate dehydrogenase E1 component subunit alpha: SB24_17560; 2-oxoisovalerate dehydrogenase E1 component subunit beta: SB24_17565.
  2-(alpha-Hydroxypropyl)thiamine diphosphate <=> Enzyme N6-(S-propyldihydrolipoyl)lysine. 2-(alpha-Hydroxypropyl)thiamine diphosphate + Enzyme N6-(lipoyl)lysine <=> Enzyme N6-(S-propyldihydrolipoyl)lysine + Thiamin diphosphate (R10997, EC 1.2.4.4). Catalysed by 2-oxoisovalerate dehydrogenase E1 component subunit alpha: SB24_17560; 2-oxoisovalerate dehydrogenase E1 component subunit beta: SB24_17565.
  (S)-3-Methyl-2-oxopentanoic acid <=> L-Isoleucine. L-Isoleucine + NAD+ + H2O <=> (S)-3-Methyl-2-oxopentanoic acid + Ammonia + NADH + H+ (R02196, EC 1.4.1.9). Catalysed by leucine dehydrogenase: SB24_17545.
  (S)-3-Methyl-2-oxopentanoic acid <=> [Dihydrolipoyllysine-residue (2-methylpropanoyl)transferase] S-(2-methylbutanoyl)dihydrolipoyllysine. (S)-3-Methyl-2-oxopentanoic acid + Enzyme N6-(lipoyl)lysine <=> [Dihydrolipoyllysine-residue (2-methylpropanoyl)transferase] S-(2-methylbutanoyl)dihydrolipoyllysine + CO2 (R04225, EC 1.2.4.4). Catalysed by 2-oxoisovalerate dehydrogenase E1 component subunit alpha: SB24_17560; 2-oxoisovalerate dehydrogenase E1 component subunit beta: SB24_17565.
  (S)-2-Methylbutanoyl-CoA <=> [Dihydrolipoyllysine-residue (2-methylpropanoyl)transferase] S-(2-methylbutanoyl)dihydrolipoyllysine. (S)-2-Methylbutanoyl-CoA + Enzyme N6-(dihydrolipoyl)lysine <=> CoA + [Dihydrolipoyllysine-residue (2-methylpropanoyl)transferase] S-(2-methylbutanoyl)dihydrolipoyllysine (R03174, EC 2.3.1.168). Catalysed by 2-oxoisovalerate dehydrogenase E2 component (dihydrolipoyl transacylase): SB24_17570.
  alpha-D-Glucose <=> D-Fructose (R00878, EC 5.3.1.5). Catalysed by xylose isomerase: SB24_00985.
  D-Fructose <=> D-Fructose 6-phosphate. ATP + D-Fructose <=> ADP + D-Fructose 6-phosphate (R00760, EC 2.7.1.4). Catalysed by fructokinase: SB24_06595, SB24_10790.
  D-Fructose 1-phosphate <=> Glycerone phosphate. D-Fructose 1-phosphate <=> Glycerone phosphate + D-Glyceraldehyde (R02568, EC 4.1.2.13). Catalysed by fructose-bisphosphate aldolase, class II: SB24_11560.
  D-Fructose 1-phosphate <=> D-Fructose 1,6-bisphosphate. ATP + D-Fructose 1-phosphate <=> ADP + D-Fructose 1,6-bisphosphate (R13203, EC 2.7.1.56). Catalysed by 1-phosphofructokinase: SB24_02630.
  D-Mannose <=> D-Mannose 6-phosphate. Protein N(pi)-phospho-L-histidine + D-Mannose <=> Protein histidine + D-Mannose 6-phosphate (R02630, EC 2.7.1.191). Catalysed by mannose PTS system EIIBCA component: SB24_16590.
  D-Fructose <=> D-Fructose 1-phosphate. Protein N(pi)-phospho-L-histidine + D-Fructose <=> Protein histidine + D-Fructose 1-phosphate (R03232, EC 2.7.1.202). Catalysed by fructose PTS system EIIBC or EIIC component: SB24_02625.
  alpha-D-Glucose <=> beta-D-Glucose (R01602, EC 5.1.3.3). Catalysed by aldose 1-epimerase: SB24_00415.
  beta-D-Glucose <=> beta-D-Glucose 6-phosphate. ATP + beta-D-Glucose <=> ADP + beta-D-Glucose 6-phosphate (R01600, EC 2.7.1.2). Catalysed by glucokinase: SB24_17135.
  alpha-D-Glucose <=> Dextrin. Dextrin + H2O <=> D-Glucose + Dextrin (R01791, EC 3.2.1.10). Catalysed by oligo-1,6-glucosidase: SB24_08255.
  alpha-D-Glucose 6-phosphate <=> alpha-D-Glucose. Protein N(pi)-phospho-L-histidine + D-Glucose <=> Protein histidine + alpha-D-Glucose 6-phosphate (R02738, EC 2.7.1.199). Catalysed by sugar PTS system EIIA component: SB24_18520; glucose PTS system EIICBA or EIICB component: SB24_02865.
  CTP <=> CMP. CTP + H2O <=> CMP + Diphosphate (R00515, EC 3.6.1.-). Catalysed by nucleoside triphosphate pyrophosphatase: SB24_16145.
  CMP <=> Cytidine. CMP + H2O <=> Cytidine + Orthophosphate (R00511, EC 3.1.3.5). Catalysed by 5'-nucleotidase: SB24_05155, SB24_13995; 2',3'-cyclic-nucleotide 2'-phosphodiesterase / 3'-nucleotidase / 5'-nucleotidase: cpdB.
